Stanieria-Cyanosphaera (paromita98/RECONSTRUCTION-OF-GENOME-SCALE-METABOLIC-MODEL): fatty acid biosynthesis initiation (type I)
Organism: Stanieria cyanosphaera
35 reactions and 13 genes.

1. Acetyl-CoA:carbon-dioxide ligase (ADP-forming) (rxn00533_c0), EC 6.4.1.2
   ATP + H2CO3 + Acetyl-CoA => Phosphate + H+ + ADP + Malonyl-CoA  (cytosol)
   Genes: NC_019748_1_4239813_4240766 and NC_019748_1_4857922_4858770
   KEGG R00742; MetaNetX MNXR95219

2. Malonyl-CoA:[acyl-carrier-protein] S-malonyltransferase (rxn05465_c0), EC 2.3.1.86
   Malonyl-CoA + ACP => CoA + Malonyl-acyl-carrierprotein-  (cytosol)
   Genes: NC_019748_1_245773_247245
   KEGG R01626; MetaNetX MNXR101421

3. Octanoyl-[acyl-carrier protein]:malonyl-[acyl-carrier-protein] C-acyltransferase (decarboxylating) (rxn05343_c0), EC 2.3.1.179, 2.3.1.41
   H+ + Octanoyl-ACP + Malonyl-acyl-carrierprotein- => CO2 + 3-oxodecanoyl-acp + ACP  (cytosol)
   Genes: NC_019748_1_1023802_1025031 or NC_019748_1_1466437_1467402 or NC_019748_1_245773_247245
   KEGG R04960; MetaNetX MNXR109251

4. (3R)-3-Hydroxydecanoyl-[acyl-carrier-protein]:NADP+ oxidoreductase (rxn05338_c0), EC 2.3.1.86
   H+ + NADPH + 3-oxodecanoyl-acp => NADP + (R)-3-Hydroxydecanoyl-[acyl-carrier protein]  (cytosol)
   Genes: NC_019748_1_245773_247245 or NC_019748_1_2458423_2459154
   KEGG R04534; MetaNetX MNXR94941

5. (3R)-3-Hydroxybutanoyl-[acyl-carrier-protein] hydro-lyase (rxn05333_c0), EC 2.3.1.86
   (R)-3-Hydroxydecanoyl-[acyl-carrier protein] <=> H2O + (2E)-Decenoyl-[acp]  (cytosol)
   Genes: NC_019748_1_245773_247245
   KEGG R04535; MetaNetX MNXR94876

6. Decanoyl-[acyl-carrier protein]:malonyl-CoA C-acyltransferase(decarboxylating, oxoacyl- and enoyl-reducing) (rxn05327_c0), EC 2.3.1.86
   H+ + NADH + (2E)-Decenoyl-[acp] => NAD + Decanoyl-ACP  (cytosol)
   Genes: NC_019748_1_245773_247245 or NC_019748_1_2806645_2807409
   KEGG R04961; MetaNetX MNXR109252

7. Decanoyl-[acyl-carrier protein]:malonyl-[acyl-carrier-protein] C-acyltransferase (decarboxylating) (rxn05348_c0), EC 2.3.1.179, 2.3.1.41
   H+ + Decanoyl-ACP + Malonyl-acyl-carrierprotein- => CO2 + 3-oxododecanoyl-acp + ACP  (cytosol)
   Genes: NC_019748_1_1023802_1025031 or NC_019748_1_1466437_1467402 or NC_019748_1_245773_247245
   KEGG R04963; MetaNetX MNXR109254

8. (3R)-3-Hydroxydodecanoyl-[acyl-carrier-protein]:NADP+ oxidoreductase (rxn05340_c0), EC 2.3.1.86
   NADP + D-3-Hydroxydodecanoyl-[acp] <=> H+ + NADPH + 3-oxododecanoyl-acp  (cytosol)
   Genes: NC_019748_1_245773_247245 or NC_019748_1_2458423_2459154
   KEGG R04964; MetaNetX MNXR94942

9. acetyl-CoA:[acyl-carrier-protein] S-acetyltransferase (rxn05349_c0), EC 2.3.1.38
   Acetyl-CoA + ACP <=> CoA + Acetyl-ACP  (cytosol)
   Genes: NC_019748_1_3010941_3007651 or NC_019748_1_3016715_3013461 or NC_019748_1_3025589_3022509 or NC_019748_1_3030348_3027214 or NC_019748_1_3038574_3035293
   KEGG R01624; MetaNetX MNXR95376

10. Acyl-[acyl-carrier-protein]:malonyl-[acyl-carrier-protein] C-acyltransferase (decarboxylating) (rxn05347_c0), EC 2.3.1.179, 2.3.1.41
   H+ + Malonyl-acyl-carrierprotein- + Acetyl-ACP => CO2 + Acetoacetyl-ACP + ACP  (cytosol)
   Genes: NC_019748_1_1023802_1025031 or NC_019748_1_1466437_1467402 or NC_019748_1_245773_247245
   KEGG R04355; MetaNetX MNXR100912

11. (3R)-3-Hydroxybutanoyl-[acyl-carrier protein]:NADP+ oxidoreductase (rxn05339_c0), EC 2.3.1.86
   NADP + (R)-3-Hydroxybutanoyl-[acyl-carrier protein] <=> H+ + NADPH + Acetoacetyl-ACP  (cytosol)
   Genes: NC_019748_1_245773_247245 or NC_019748_1_2458423_2459154
   KEGG R04533; MetaNetX MNXR94951

12. Decanoyl-[acyl-carrier protein]:malonyl-CoA C-acyltransferase(decarboxylating, oxoacyl- and enoyl-reducing and thioester-hydrolysing) (rxn05356_c0), EC 2.3.1.86, 2.3.1.85
   H+ + NADPH + (2E)-Decenoyl-[acp] => NADP + Decanoyl-ACP  (cytosol)
   Genes: NC_019748_1_245773_247245 or NC_019748_1_2806636_2807397
   KEGG R04962; MetaNetX MNXR109253

13. Tetradecanoyl-[acyl-carrier protein]:malonyl-[acyl-carrier-protein] C-acyltransferase (decarboxylating) (rxn05344_c0), EC 2.3.1.179, 2.3.1.41
   H+ + Myristoyl-ACP + Malonyl-acyl-carrierprotein- => CO2 + 3-oxohexadecanoyl-acp + ACP  (cytosol)
   Genes: NC_019748_1_1023802_1025031 or NC_019748_1_1466437_1467402 or NC_019748_1_245773_247245
   KEGG R04968; MetaNetX MNXR109257

14. (3R)-3-Hydroxypalmitoyl-[acyl-carrier-protein]:NADP+ oxidoreductase (rxn05336_c0), EC 2.3.1.86
   NADP + R-3-hydroxypalmitoyl-acyl-carrierprotein- <=> H+ + NADPH + 3-oxohexadecanoyl-acp  (cytosol)
   Genes: NC_019748_1_245773_247245 or NC_019748_1_2458423_2459154
   KEGG R04543; MetaNetX MNXR94946

15. dodecanoyl-[acyl-carrier-protein]:malonyl-[acyl-carrier-protein] C-acyltransferase (decarboxylating) (rxn05345_c0), EC 2.3.1.179, 2.3.1.41
   H+ + Dodecanoyl-ACP + Malonyl-acyl-carrierprotein- => CO2 + 3-oxotetradecanoyl-acp + ACP  (cytosol)
   Genes: NC_019748_1_1023802_1025031 or NC_019748_1_1466437_1467402 or NC_019748_1_245773_247245
   KEGG R04726; MetaNetX MNXR109082

16. (3R)-3-Hydroxytetradecanoyl-[acyl-carrier-protein]:NADP+ oxidoreductase (rxn05342_c0), EC 2.3.1.86
   NADP + HMA <=> H+ + NADPH + 3-oxotetradecanoyl-acp  (cytosol)
   Genes: NC_019748_1_245773_247245 or NC_019748_1_2458423_2459154
   KEGG R04566; MetaNetX MNXR94944

17. butyryl-[acyl-carrier protein]:malonyl-[acyl-carrier-protein] C-acyltransferase (decarboxylating) (rxn05346_c0), EC 2.3.1.179, 2.3.1.41
   H+ + Butyryl-ACP + Malonyl-acyl-carrierprotein- => CO2 + 3-Oxohexanoyl-[acp] + ACP  (cytosol)
   Genes: NC_019748_1_1023802_1025031 or NC_019748_1_1466437_1467402 or NC_019748_1_245773_247245
   KEGG R04952; MetaNetX MNXR109245

18. (3R)-3-Hydroxyhexanoyl-[acyl-carrier-protein]:NADP+ oxidoreductase (rxn05337_c0), EC 2.3.1.86
   NADP + D-3-Hydroxyhexanoyl-[acp] <=> H+ + NADPH + 3-Oxohexanoyl-[acp]  (cytosol)
   Genes: NC_019748_1_245773_247245 or NC_019748_1_2458423_2459154
   KEGG R04953; MetaNetX MNXR94952

19. hexanoyl-[acyl-carrier protein]:malonyl-[acyl-carrier-protein] C-acyltransferase (decarboxylating) (rxn05350_c0), EC 2.3.1.179, 2.3.1.41
   H+ + Hexanoyl-ACP + Malonyl-acyl-carrierprotein- => CO2 + 3-oxooctanoyl-acp + ACP  (cytosol)
   Genes: NC_019748_1_1023802_1025031 or NC_019748_1_1466437_1467402 or NC_019748_1_245773_247245
   KEGG R04957; MetaNetX MNXR109248

20. (3R)-3-Hydroxyoctanoyl-[acyl-carrier-protein]:NADP+ oxidoreductase (rxn05341_c0), EC 2.3.1.86
   NADP + (R)-3-Hydroxyoctanoyl-[acyl-carrier protein] <=> H+ + NADPH + 3-oxooctanoyl-acp  (cytosol)
   Genes: NC_019748_1_245773_247245 or NC_019748_1_2458423_2459154
   KEGG R04536; MetaNetX MNXR94953

21. Butyryl-[acyl-carrier protein]:malonyl-CoA C-acyltransferase(decarboxylating, oxoacyl- and enoyl-reducing) (rxn05322_c0), EC 2.3.1.86
   H+ + NADH + But-2-enoyl-[acyl-carrier protein] => NAD + Butyryl-ACP  (cytosol)
   Genes: NC_019748_1_245773_247245 or NC_019748_1_2806645_2807409
   KEGG R04429; MetaNetX MNXR108883

22. Dodecanoyl-[acyl-carrier protein]:malonyl-CoA C-acyltransferase(decarboxylating, oxoacyl- and enoyl-reducing) (rxn05324_c0), EC 2.3.1.86
   H+ + NADH + (2E)-Dodecenoyl-[acp] => NAD + Dodecanoyl-ACP  (cytosol)
   Genes: NC_019748_1_245773_247245 or NC_019748_1_2806645_2807409
   KEGG R04724; MetaNetX MNXR109080

23. (3R)-3-Hydroxybutanoyl-[acyl-carrier-protein] hydro-lyase (rxn05330_c0), EC 2.3.1.86
   D-3-Hydroxyhexanoyl-[acp] <=> H2O + (2E)-Hexenoyl-[acp]  (cytosol)
   Genes: NC_019748_1_245773_247245
   KEGG R04954; MetaNetX MNXR94887

24. Hexanoyl-[acyl-carrier protein]:malonyl-CoA C-acyltransferase(decarboxylating, oxoacyl- and enoyl-reducing) (rxn05326_c0), EC 2.3.1.86
   H+ + NADH + (2E)-Hexenoyl-[acp] => NAD + Hexanoyl-ACP  (cytosol)
   Genes: NC_019748_1_245773_247245 or NC_019748_1_2806645_2807409
   KEGG R04955; MetaNetX MNXR109246

25. Hexanoyl-[acyl-carrier protein]:oxoacyl- and enoyl-reducing and thioester-hydrolysing) (rxn05357_c0), EC 2.3.1.86, 2.3.1.85
   H+ + NADPH + (2E)-Hexenoyl-[acp] => NADP + Hexanoyl-ACP  (cytosol)
   Genes: NC_019748_1_245773_247245 or NC_019748_1_2806636_2807397
   KEGG R04956; MetaNetX MNXR109247

26. (3R)-3-Hydroxypalmitoyl-[acyl-carrier-protein] hydro-lyase (rxn05332_c0), EC 2.3.1.86
   R-3-hydroxypalmitoyl-acyl-carrierprotein- <=> H2O + (2E)-Hexadecenoyl-[acp]  (cytosol)
   Genes: NC_019748_1_245773_247245
   KEGG R04544; MetaNetX MNXR94881

27. Hexadecanoyl-[acyl-carrier protein]:malonyl-CoA C-acyltransferase(decarboxylating, oxoacyl- and enoyl-reducing) (rxn05328_c0), EC 2.3.1.86
   H+ + NADH + (2E)-Hexadecenoyl-[acp] => NAD + hexadecanoyl-acp  (cytosol)
   Genes: NC_019748_1_245773_247245 or NC_019748_1_2806645_2807409
   KEGG R04969; MetaNetX MNXR109258

28. Hexadecanoyl-[acyl-carrier protein:malonyl-CoA C-acyltransferase(decarboxylating, oxoacyl- and enoyl-reducing and thioester-hydrolysing) (rxn05354_c0), EC 2.3.1.86, 2.3.1.85
   H+ + NADPH + (2E)-Hexadecenoyl-[acp] => NADP + hexadecanoyl-acp  (cytosol)
   Genes: NC_019748_1_245773_247245 or NC_019748_1_2806636_2807397
   KEGG R04970; MetaNetX MNXR109259

29. (3R)-3-Hydroxybutanoyl-[acyl-carrier-protein] hydro-lyase (rxn05334_c0), EC 2.3.1.86
   (R)-3-Hydroxyoctanoyl-[acyl-carrier protein] => H2O + (2E)-Octenoyl-[acp]  (cytosol)
   Genes: NC_019748_1_245773_247245
   KEGG R04537; MetaNetX MNXR94888

30. Octanoyl-[acyl-carrier protein]:malonyl-CoA C-acyltransferase(decarboxylating, oxoacyl- and enoyl-reducing) (rxn05325_c0), EC 2.3.1.86
   H+ + NADH + (2E)-Octenoyl-[acp] => NAD + Octanoyl-ACP  (cytosol)
   Genes: NC_019748_1_245773_247245 or NC_019748_1_2806645_2807409
   KEGG R04958; MetaNetX MNXR109249

31. Octanoyl-[acyl-carrier protein]:malonyl-CoA C-acyltransferase(decarboxylating, oxoacyl- and enoyl-reducing and thioester-hydrolysing) (rxn05352_c0), EC 2.3.1.86, 2.3.1.85
   H+ + NADPH + (2E)-Octenoyl-[acp] => NADP + Octanoyl-ACP  (cytosol)
   Genes: NC_019748_1_245773_247245 or NC_019748_1_2806636_2807397
   KEGG R04959; MetaNetX MNXR109250

32. (3R)-3-Hydroxypalmitoyl-[acyl-carrier-protein] hydro-lyase (rxn05335_c0), EC 2.3.1.86
   HMA <=> H2O + (2E)-Tetradecenoyl-[acp]  (cytosol)
   Genes: NC_019748_1_245773_247245
   KEGG R04568; MetaNetX MNXR94879

33. Tetradecanoyl-[acyl-carrier protein]:malonyl-CoA C-acyltransferase(decarboxylating, oxoacyl- and enoyl-reducing) (rxn05323_c0), EC 2.3.1.86
   H+ + NADH + (2E)-Tetradecenoyl-[acp] => NAD + Myristoyl-ACP  (cytosol)
   Genes: NC_019748_1_245773_247245 or NC_019748_1_2806645_2807409
   KEGG R04966; MetaNetX MNXR109255

34. Tetradecanoyl-[acyl-carrier protein]:malonyl-CoA C-acyltransferase(decarboxylating, oxoacyl- and enoyl-reducing and thioester-hydrolysing) (rxn05351_c0), EC 2.3.1.86, 2.3.1.85
   H+ + NADPH + (2E)-Tetradecenoyl-[acp] => NADP + Myristoyl-ACP  (cytosol)
   Genes: NC_019748_1_245773_247245 or NC_019748_1_2806636_2807397
   KEGG R04967; MetaNetX MNXR109256

35. Dodecanoyl-[acyl-carrier protein]: malonyl-CoA C-acyltransferase(decarboxylating, oxoacyl- and enoyl-reducing and thioester-hydrolysing) (rxn05355_c0), EC 2.3.1.86, 2.3.1.85
   H+ + NADPH + (2E)-Dodecenoyl-[acp] => NADP + Dodecanoyl-ACP  (cytosol)
   Genes: NC_019748_1_245773_247245 or NC_019748_1_2806636_2807397
   KEGG R04725; MetaNetX MNXR109081

Genes: NC_019748_1_4239813_4240766, NC_019748_1_4857922_4858770, NC_019748_1_245773_247245, NC_019748_1_2806645_2807409, NC_019748_1_2458423_2459154, NC_019748_1_1023802_1025031, NC_019748_1_1466437_1467402, NC_019748_1_3010941_3007651, NC_019748_1_3016715_3013461, NC_019748_1_3025589_3022509, NC_019748_1_3030348_3027214, NC_019748_1_3038574_3035293, NC_019748_1_2806636_2807397